AGORA2 Haemophilus haemolyticus M21127: Propanoate metabolism
Organism: Haemophilus haemolyticus M21127
5 reactions and 13 genes.
Reactions are grouped by the subsystem they have in other AGORA2 strains.

1. 3-Hydroxypropionate Dehydrogenase (3HPPD), EC 1.1.1.59
   3-hydroxypropionate + Nicotinamide adenine dinucleotide ⇌ proton + 3-oxopropanoate + Nicotinamide adenine dinucleotide - reduced  (cytoplasm)
   Genes: GGA_RS04305

2. 3-Oxopropanoate:NADP+ oxidoreductase (decarboxylating, CoA-acetylating) (MMSAD5)
   Coenzyme A + 3-oxopropanoate + Nicotinamide adenine dinucleotide phosphate ⇌ proton + Malonyl-CoA + Nicotinamide adenine dinucleotide phosphate - reduced  (cytoplasm)
   Genes: GGA_RS04285 or GGA_RS00195 or WP_005634647.1 or WP_005636081.1

3. Acetoacetyl Coenzyme A:Acetate Coa-Transferase (AACOAT), EC 6.2.1.16
   Acetoacetate + ATP + Coenzyme A → Acetoacetyl-CoA + AMP + Diphosphate  (cytoplasm)
   Genes: unknown gene and (GGA_RS06060 or WP_005633972.1 or GGA_RS03690 or WP_005634936.1)

4. 2-Oxobutanoate formate lyase (OBTFL), EC 2.3.1.54
   2-Oxobutanoate + Coenzyme A → Formate + Propanoyl-CoA  (cytoplasm)
   Genes: GGA_RS02195 or GGA_RS03065

5. Phosphate acetyltransferase (PTA2), EC 2.3.1.8
   hydrogenphosphate + Propanoyl-CoA → Coenzyme A + Propanoyl phosphate  (cytoplasm)
   Genes: WP_005634864.1 or GGA_RS03820

Genes: GGA_RS04305, GGA_RS06060, WP_005633972.1, GGA_RS03690, WP_005634936.1, GGA_RS04285, GGA_RS00195, WP_005634647.1, WP_005636081.1, GGA_RS02195, GGA_RS03065, WP_005634864.1, GGA_RS03820